Pathway: Styrene degradation - Pseudomonas putida H8234
KEGG pathway pput00643
Organism: Pseudomonas putida H8234 (Prokaryotes > Bacteria > other Gammaproteobacteria > Pseudomonas)
Projected from a reference pathway through KEGG orthologs, so not all of it need apply to this organism.
Class: Metabolism > Xenobiotics biodegradation and metabolism

Reactions
Homogentisate => 4-Maleylacetoacetate. Homogentisate + Oxygen <=> 4-Maleylacetoacetate (R02519, EC 1.13.11.5). Catalysed by homogentisate 1,2-dioxygenase: L483_27555.
4-Maleylacetoacetate <=> 4-Fumarylacetoacetate (R03181, EC 5.2.1.2). Catalysed by maleylacetoacetate isomerase: L483_27545.
4-Fumarylacetoacetate => Fumarate + Acetoacetate. Acetoacetate + Fumarate <=> 4-Fumarylacetoacetate + H2O (R01364, EC 3.7.1.2). Catalysed by fumarylacetoacetase: L483_27550.
Acrylamide => Acrylic acid. Acrylic acid + Ammonia <=> Acrylamide + H2O (R05551, EC 3.5.1.4). Catalysed by amidase: L483_12885, L483_14085, L483_17940.
Phenylacetaldehyde => Phenylacetic acid. Phenylacetaldehyde + NAD+ + H2O <=> Phenylacetic acid + NADH + H+ (R02536, EC 1.2.1.39). Catalysed by phenylacetaldehyde dehydrogenase: L483_10965, L483_17040, L483_18165.
2-Phenylacetamide => Phenylacetic acid. 2-Phenylacetamide + H2O <=> Phenylacetic acid + Ammonia (R02540, EC 3.5.1.4). Catalysed by amidase: L483_12885, L483_14085, L483_17940.

Other genes on the map
L483_14240: acyl CoA:acetate/3-ketoacid CoA transferase subunit beta [K28229; EC 4.1.-.-]
